output_orthofinder_from_LF82 (PaulineGHG/aucomana): tRNA charging
Organism: an organism or community that the file does not name
21 reactions and 24 genes.

- a tRNAAla + ATP + L-alanine → an L-alanyl-[tRNAAla] + diphosphate + AMP in the cytosol. alanyl-tRNA synthetase, encoded by ECIAI1_2788.
- a tRNAArg + L-arginine + ATP → an L-arginyl-[tRNAArg] + diphosphate + AMP in the cytosol. Arginyl-tRNA synthetase, encoded by ECIAI1_1963.
- tRNAAsn + ATP + L-asparagine → an L-asparaginyl-[tRNAAsn] + diphosphate + AMP in the cytosol. Asparaginyl-tRNA synthetase, encoded by ECIAI1_0971.
- ATP + tRNAasp + L-aspartate → an L-aspartyl-[tRNAasp] + diphosphate + AMP in the cytosol. Aspartyl-tRNA synthetase, encoded by ECIAI1_1953.
- a tRNACys + ATP + L-cysteine → an L-cysteinyl-[tRNACys] + diphosphate + AMP in the cytosol. Cysteinyl-tRNA synthetase, encoded by ECIAI1_0528.
- ATP + a tRNAglu + L-glutamate → an L-glutamyl-[tRNAGlu] + diphosphate + AMP in the cytosol. glutamyl-tRNA synthetase, encoded by ECIAI1_2463.
- a tRNAGln + ATP + L-glutamine → an L-glutaminyl-[tRNAGln] + diphosphate + AMP in the cytosol. glutaminyl-tRNA synthetase, encoded by ECIAI1_0658.
- a tRNAGly + glycine + ATP → a glycyl-[tRNAGly] + diphosphate + AMP in the cytosol. glycyl-tRNA synthetase, encoded by (ECIAI1_3724) or (ECIAI1_3723).
- a tRNAHis + ATP + L-histidine → an L-histidyl-[tRNAHis] + diphosphate + AMP in the cytosol. Histidyl-tRNA synthetase, encoded by ECIAI1_2566.
- a tRNAIle + L-isoleucine + ATP → an L-isoleucyl-[tRNAIle] + diphosphate + AMP in the cytosol. Isoleucyl-tRNA synthetase, encoded by ECIAI1_0027.
- a tRNALeu + ATP + L-leucine → an L-leucyl-[tRNALeu] + diphosphate + AMP in the cytosol. Leucyl-tRNA synthetase, encoded by ECIAI1_0626.
- L-lysine + ATP + a tRNALys → an L-lysyl-[tRNALys] + diphosphate + AMP in the cytosol. Lysyl-tRNA synthetase, encoded by (ECIAI1_4362) or (ECIAI1_3009) or (ECIAI1_4392).
- elongator tRNAMet + ATP + L-methionine → an L-methionyl-[elongator tRNAMet] + diphosphate + AMP in the cytosol. Methionyl-tRNA synthetase, encoded by ECIAI1_2189.
- ATP + a tRNAPhe + L-phenylalanine → an L-phenylalanyl-[tRNAPhe] + diphosphate + AMP in the cytosol. Phenylalanyl-tRNA synthetase, encoded by (ECIAI1_1770) or (ECIAI1_1769).
- a tRNAPro + L-proline + ATP → an L-prolyl-[tRNAPro] + diphosphate + AMP in the cytosol. Prolyl-tRNA synthetase, encoded by ECIAI1_0196.
- initiator tRNAMet + L-methionine + ATP → an L-methionyl-[initiator tRNAMet] + diphosphate + AMP in the cytosol. Methionyl-tRNA synthetase, encoded by ECIAI1_2189.
- a tRNAser + L-serine + ATP → an L-seryl-[tRNAser] + diphosphate + AMP in the cytosol. Seryl-tRNA synthetase, also charges selenocysteinyl-tRNA with serine, encoded by ECIAI1_0933.
- a tRNAThr + L-threonine + ATP → an L-threonyl-[tRNAThr] + diphosphate + AMP in the cytosol. Threonyl-tRNA synthetase, encoded by ECIAI1_1775.
- a tRNATrp + ATP + L-tryptophan → AMP + diphosphate + an L-tryptophanyl-[tRNATrp] in the cytosol. Tryptophanyl-tRNA synthetase, encoded by ECIAI1_3522.
- a tRNATyr + L-tyrosine + ATP → an L-tyrosyl-[tRNATyr] + diphosphate + AMP in the cytosol. Tyrosyl-tRNA synthetase, encoded by ECIAI1_1689.
- a tRNAVal + L-valine + ATP → an L-valyl-[tRNAVal] + diphosphate + AMP in the cytosol. Valyl-tRNA synthetase, encoded by ECIAI1_4489.

Genes: ECIAI1_2788, ECIAI1_1963, ECIAI1_0971, ECIAI1_1953, ECIAI1_0528, ECIAI1_2463, ECIAI1_0658, ECIAI1_3724, ECIAI1_3723, ECIAI1_2566, ECIAI1_0027, ECIAI1_0626, ECIAI1_4362, ECIAI1_3009, ECIAI1_4392, ECIAI1_2189, ECIAI1_1770, ECIAI1_1769, ECIAI1_0196, ECIAI1_0933, ECIAI1_1775, ECIAI1_3522, ECIAI1_1689, ECIAI1_4489